Reactions with no subsystem in Escherichia coli PA19
Subsystem of AGORA2 Escherichia coli PA19, a genome-scale metabolic model of Escherichia coli PA19, version 2.01. It holds 36 reactions and 14 genes.

reaction | equation | compartment | EC | gene rule | PMID
ATP synthase (four protons for one ATP), periplasmatic | ADP [cytosol] + 4 H+ [periplasm] + phosphate [cytosol] -> ATP [cytosol] + H2O [cytosol] + 3 H+ [cytosol] | several | - | - | -
cytochrome oxidase bd (ubiquinol-8: 2 protons), periplasmatic | 2 H+ [cytosol] + 0.5 O2 [cytosol] + Ubiquinol-8 [cytosol] -> H2O [cytosol] + 2 H+ [periplasm] + Ubiquinone-8 [cytosol] | several | - | - | -
formate dehydrogenase (quinone-8: 2 protons), periplasmatic | Formate [cytosol] + 3 H+ [cytosol] + Ubiquinone-8 [cytosol] -> CO2 [cytosol] + 2 H+ [periplasm] + Ubiquinol-8 [cytosol] | several | - | - | -
FMNH2-dependent monooxygenase | Reduced FMN + Isethionic acid + O2 -> FMN + glycolaldehyde + H2O + H+ + Sulfite | cytosol | 1.14.14.5 | BB98_RS18565 | -
FMNH2-dependent monooxygenase (methanesulfonate) | Reduced FMN + methanesulfonate + O2 -> formaldehyde + FMN + H2O + H+ + Sulfite | cytosol | 1.14.14.34, 1.14.14.5, 1.14.14. | BB98_RS18565 | -
FMNH2-dependent monooxygenase (ethanesulfonate) | ethanesulfonate + Reduced FMN + O2 -> Acetaldehyde + FMN + H2O + H+ + Sulfite | cytosol | - | BB98_RS18565 | -
FMNH2-dependent monooxygenase (butanesulfonate) | butanesulfonate + Reduced FMN + O2 -> Butanal + FMN + H2O + H+ + Sulfite | cytosol | 1.14.14.5 | BB98_RS18565 | -
FMN-dependent monooxygenase (hexanesulfonate) | Reduced FMN + hexanesulfonate + O2 -> FMN + H2O + H+ + hexanal + Sulfite | cytosol | - | BB98_RS18565 | -
FMNH2-dependent monooxygenase (sulfoacetate) | Reduced FMN + O2 + sulfoacetate -> FMN + glyoxylate + H2O + H+ + Sulfite | cytosol | - | BB98_RS18565 | -
frdo | Reduced ferredoxin + NADP+ -> Oxidized ferredoxin + H+ + NADPH | cytosol | 1.18.1.2 | BB98_RS02230 | -
hydrogen:ferredoxin oxidoreductase | Reduced ferredoxin -> Oxidized ferredoxin + Hydrogen | cytosol | 1.12.7.2 | - | -
hydrogenase (ubiquinone-8: 2 protons), periplasmatic | Hydrogen [cytosol] + 2 H+ [cytosol] + Ubiquinone-8 [cytosol] -> 2 H+ [periplasm] + Ubiquinol-8 [cytosol] | several | - | - | -
Hydrogenase (menaquinone8: 2 protons), periplasmatic | Hydrogen [cytosol] + 2 H+ [cytosol] + Menaquinone 8 [cytosol] -> 2 H+ [periplasm] + Menaquinol 8 [cytosol] | several | - | - | -
Cytochrome oxidase, proton pump (Menaquinol), periplasmatic | 4 H+ [cytosol] + Menaquinol 8 [cytosol] + 0.5 O2 [cytosol] -> H2O [cytosol] + 4 H+ [periplasm] + Menaquinone 8 [cytosol] | several | - | - | -
NADH dehydrogenase (menaquinone-8 & 0 protons) | H+ + Menaquinone 8 + NADH -> Menaquinol 8 + NAD+ | cytosol | 1.6.5.3 | BB98_RS17045 | -
cytochrome oxidase bd (menaquinol-8: 2 protons), periplasmatic | 2 H+ [cytosol] + Menaquinol 8 [cytosol] + 0.5 O2 [cytosol] -> H2O [cytosol] + 2 H+ [periplasm] + Menaquinone 8 [cytosol] | several | - | - | -
bio1 | 0.0079397 10-Formyltetrahydrofolate + 0.0079397 2-Demethylmenaquinone 8 + 0.0079397 5-Methyltetrahydrofolate + 0.0079397 acyl carrier protein + 0.0018061 Peptidoglycan polymer (n subunits) + 0.0079397 Adenosylcobalamin + 0.26756 L-alanine + 0.0079397 S-Adenosyl-L-methionine + 0.1934 L-arginine + 0.14833 L-asparagine + 0.14833 L-aspartate + 41.2914 ATP + 0.0079397 calcium(2+) + 0.0079397 Chloride + 0.0085871 cardiolipin (tetraoctadecanoyl, n-C18:0) + 0.0085871 cardiolipin (14-methyl-hexadecanoyl, anteiso-C17) + 0.0085871 cardiolipin (15-methyl-hexadecanoyl, iso-C17) + 0.0079397 CoA + 0.0079397 Co2+ + 0.025039 core oligosaccharide lipid A + 0.026124 CTP + 0.0079397 Cu2+ + 0.056954 L-cysteine + 0.013383 dATP + 0.01349 dCTP + 0.01349 dGTP + DNA replication + 0.013383 dTTP + 0.0079397 FAD + 0.0079397 Fe2+ + 0.0079397 Fe3+ + 0.261 L-glutamine + 0.261 L-glutamate + 0.40933 Glycine + 0.0079397 Reduced glutathione + 0.042403 GTP + 41.257 H+ + 0.081948 L-histidine + 0.27043 L-isoleucine + 0.0079397 potassium + 0.02504 KDO(2)-lipid IV(A) with laurate + 0.34746 L-leucine + 0.3237 L-lysine + 0.1135 L-methionine + 0.0079397 magnesium + 0.0079397 Mn2+ + 0.0079397 Menaquinone 8 + 0.0079397 NAD+ + 0.0079397 NADP+ + 0.0085871 phosphatidylethanolamine (dioctadecanoyl, n-C18:0) + 0.0085871 Phosphatidylethanolamine (14-methyl-hexadecanoyl, anteiso-C17) + 0.0085871 Phosphatidylethanolamine (15-methyl-hexadecanoyl, iso-C17) + 0.0085871 Phosphatidylglycerol (dioctadecanoyl, n-C18:0) + 0.0085871 Phosphatidylglycerol (14-methyl-hexadecanoyl, anteiso-C17) + 0.0085871 Phosphatidylglycerol (15-methyl-hexadecanoyl, iso-C17) + 0.17619 L-phenylalanine + 0.0079397 Protoheme + 0.16103 L-proline + Protein biosynthesis + 0.0079397 Putrescine + 0.0079397 Pyridoxal 5-phosphate + 0.0079397 Ubiquinone-8 + 0.0079397 Riboflavin + RNA transcription + 0.21675 L-serine + 0.0079397 Siroheme + 0.0079397 sulfate + 0.0079397 Spermidine + 0.0079397 5,6,7,8-Tetrahydrofolate + 0.0079397 Thiamine diphosphate + 0.18684 L-threonine + 0.054496 L-tryptophan + 0.11104 L-tyrosine + 0.0018061 Undecaprenyl diphosphate + 0.028225 UTP + 0.30772 L-valine + 0.0079397 Zinc -> 0.0072242 Peptidoglycan polymer (n-1 subunits) + 41.257 ADP + 0.0079397 apoprotein + Produced biomass + 0.0079397 Cobinamide + 0.0079397 5,6-Dimethylbenzimidazole + 45.354 H2O + 41.2491 phosphate + 0.18489 Diphosphate | cytosol | - | - | -
Dimethyl sulfoxide reductase (Menaquinol 8) | Dimethyl sulfoxide + Menaquinol 8 -> Dimethyl sulfide + H2O + Menaquinone 8 | cytosol | 1.8.5.3 | (BB98_RS09465 or BB98_RS18755) and (BB98_RS09460 or BB98_RS18760) and (BB98_RS18750 or BB98_RS09470) | -
Dimethyl sulfoxide reductase (Menaquinol), periplasmatic | Dimethyl sulfoxide [periplasm] + Menaquinol 8 [cytosol] -> Dimethyl sulfide [periplasm] + H2O [periplasm] + Menaquinone 8 [cytosol] | several | - | - | -
Ammonia-forming cytochrome c nitrite reductase, periplasmic (Menaquinol), periplasmatic | 2 H+ [periplasm] + 3 Menaquinol 8 [cytosol] + Nitrite [periplasm] -> 2 H2O [periplasm] + 3 Menaquinone 8 [cytosol] + Ammonium [periplasm] | several | - | - | -
Nitrate reductase (Menaquinol-8), periplasmatic | 2 H+ [cytosol] + Menaquinol 8 [cytosol] + Nitrate [cytosol] -> H2O [cytosol] + 2 H+ [periplasm] + Menaquinone 8 [cytosol] + Nitrite [cytosol] | several | - | - | -
Cytochrome c nitrite reductase | 6 Ferricytochrome c + 2 H2O + Ammonium <-> 6 Ferrocytochrome C + 8 H+ + Nitrite | cytosol | 1.7.2.2 | BB98_RS01425 | -
Respiratory nitrate reductase, periplasmic (Menaquinol), periplasmatic | Menaquinol 8 [cytosol] + Nitrate [periplasm] -> H2O [periplasm] + Menaquinone 8 [cytosol] + Nitrite [periplasm] | several | - | - | -
Ammonia-forming cytochrome c nitrite reductase, periplasmic (Ubiquinol), periplasmatic | 2 H+ [periplasm] + Nitrite [periplasm] + 3 Ubiquinol-8 [cytosol] -> 2 H2O [periplasm] + Ammonium [periplasm] + 3 Ubiquinone-8 [cytosol] | several | - | - | -
Trimethylamine N-oxide reductase (menaquinol 8) | H+ + Menaquinol 8 + Trimethylamine N-oxide -> H2O + Menaquinone 8 + trimethylamine | cytosol | 1.6.6.9 | (BB98_RS18755 or BB98_RS09465) and (BB98_RS09460 or BB98_RS18760) and (BB98_RS09470 or BB98_RS18750) | -
Trimethylamine N-oxide reductase menaquinol 8 (extracellular) irreversible, periplasmatic | H+ [periplasm] + Menaquinol 8 [cytosol] + Trimethylamine N-oxide [periplasm] -> H2O [periplasm] + Menaquinone 8 [cytosol] + trimethylamine [periplasm] | several | - | - | -
Trimethylamine N-oxide reductase demethylmenaquinol 8 (extracellular), periplasmatic | 2-Demethylmenaquinol 8 [cytosol] + H+ [periplasm] + Trimethylamine N-oxide [periplasm] <-> 2-Demethylmenaquinone 8 [cytosol] + H2O [periplasm] + trimethylamine [periplasm] | several | - | - | -
Hydrogenase (Demethylmenaquinone-8: 2 protons) | 2-Demethylmenaquinone 8 + Hydrogen -> 2-Demethylmenaquinol 8 | cytosol | 1.12.99.6 | (BB98_RS07215 or BB98_RS18180) and (BB98_RS07200 or BB98_RS18185) | -
Dimethyl sulfoxide reductase (Demethylmenaquinol 8) | 2-Demethylmenaquinol 8 + Dimethyl sulfoxide -> 2-Demethylmenaquinone 8 + Dimethyl sulfide + H2O | cytosol | 1.8.5.3 | (BB98_RS18755 or BB98_RS09465) and (BB98_RS09460 or BB98_RS18760) and (BB98_RS09470 or BB98_RS18750) | -
NADH dehydrogenase (demethylmenaquinone-8 & 0 protons) | 2-Demethylmenaquinone 8 + H+ + NADH -> 2-Demethylmenaquinol 8 + NAD+ | cytosol | 1.6.5.3 | BB98_RS17045 | -
Dimethyl sulfoxide reductase (2-demethylmenaquinone), periplasmatic | 2-Demethylmenaquinol 8 [cytosol] + Dimethyl sulfoxide [periplasm] -> 2-Demethylmenaquinone 8 [cytosol] + Dimethyl sulfide [periplasm] + H2O [periplasm] | several | - | - | -
Trimethylamine N-oxide reductase (demethylmenaquinol 8) | 2-Demethylmenaquinol 8 + H+ + Trimethylamine N-oxide -> 2-Demethylmenaquinone 8 + H2O + trimethylamine | cytosol | 1.6.6.9 | (BB98_RS09465 or BB98_RS18755) and (BB98_RS18750 or BB98_RS09470) and (BB98_RS09460 or BB98_RS18760) | -
NADH dehydrogenase (ubiquinone-8 ) | H+ + NADH + Ubiquinone-8 -> NAD+ + Ubiquinol-8 | cytosol | 1.6.5.3 | BB98_RS17045 | -
NADH dehydrogenase (ubiquinone-8 & 3.5 protons), periplasmatic | 4.5 H+ [cytosol] + NADH [cytosol] + Ubiquinone-8 [cytosol] -> 3.5 H+ [periplasm] + NAD+ [cytosol] + Ubiquinol-8 [cytosol] | several | - | - | -
Nitrate reductase (Ubiquinol-8), periplasmatic | 2 H+ [cytosol] + Nitrate [cytosol] + Ubiquinol-8 [cytosol] -> H2O [cytosol] + 2 H+ [periplasm] + Nitrite [cytosol] + Ubiquinone-8 [cytosol] | several | - | - | -
Respiratory nitrate reductase, periplasmic (Ubiquinol), periplasmatic | Nitrate [periplasm] + Ubiquinol-8 [cytosol] -> H2O [periplasm] + Nitrite [periplasm] + Ubiquinone-8 [cytosol] | several | - | - | -